Glycine, serine, alanine, and threonine metabolism in Streptococcus mutans NCTC 11060
Subsystem of AGORA2 Streptococcus mutans NCTC 11060, a genome-scale metabolic model of Streptococcus mutans NCTC 11060, version 2.01. It holds 13 reactions and 15 genes.

- L-aspartate + ATP → 4-Phospho-L-aspartate + ADP in the cytosol. aspartate kinase, irreversible, encoded by 1257042.3.1564.peg.
- L-Aspartate 4-semialdehyde + NADP+ + phosphate ⇌ 4-Phospho-L-aspartate + H+ + NADPH in the cytosol. aspartate-semialdehyde dehydrogenase (EC 1.2.1.11), encoded by 1257042.3.860_2.peg.
- Choline + NAD+ → betaine aldehyde + H+ + NADH in the cytosol. choline dehydrogenase (EC 1.1.1.-, 1.1.1.1), encoded by D821_RS01375 or D821_RS08915.
- S-Aminomethyldihydrolipoylprotein + 5,6,7,8-Tetrahydrofolate → Dihydrolipolprotein + 5,10-Methylenetetrahydrofolate + Ammonium in the cytosol. glycine cleavage complex (EC 2.1.2.10), encoded by D821_RS09345 or WP_002286529.1.
- Dihydrolipolprotein + NAD+ → H+ + Lipoylprotein + NADH in the cytosol. glycine-cleavage complex (EC 1.8.1.4), encoded by WP_002312267.1.
- L-serine + 5,6,7,8-Tetrahydrofolate ⇌ Glycine + H2O + 5,10-Methylenetetrahydrofolate in the cytosol. Glycine Hydroxymethyltransferase, Reversible (EC 2.1.2.1), encoded by 1257042.3.947.peg or 1257042.3.969.peg.
- L-homoserine + NAD+ ⇌ L-Aspartate 4-semialdehyde + H+ + NADH in the cytosol. homoserine dehydrogenase (NADH) (EC 1.1.1.3), encoded by 1257042.3.841.peg.
- L-homoserine + NADP+ ⇌ L-Aspartate 4-semialdehyde + H+ + NADPH in the cytosol. homoserine dehydrogenase (NADPH) (EC 1.1.1.3), encoded by 1257042.3.841.peg.
- ATP + L-homoserine → ADP + H+ + O-phosphonato-L-homoserine(2-) in the cytosol. homoserine kinase (EC 2.7.1.39), encoded by 1257042.3.842_6.peg.
- H2O + O-phosphonato-L-homoserine(2-) → phosphate + L-threonine in the cytosol. Threonine Synthase (EC 4.2.3.1), encoded by 1257042.3.56.peg.
- L-threonine → 2-Oxobutanoate + Ammonium in the cytosol. L-Threonine Deaminase (EC 4.3.1.19), encoded by 1257042.3.175_3.peg.
- 3-phosphonatooxypyruvate(3-) + L-glutamate → 2-Oxoglutarate + O-Phospho-L-serine in the cytosol. Phosphoserine Transaminase (EC 2.6.1.52), encoded by 1257042.3.1476_2.peg.
- H2O + O-Phospho-L-serine → phosphate + L-serine in the cytosol. Phosphoserine Phosphatase (L-Serine) (EC 3.1.3.3), encoded by 1257042.3.1141_4.peg.

Genes: 1257042.3.860_2.peg, 1257042.3.1564.peg, D821_RS01375, D821_RS08915, D821_RS09345, WP_002286529.1, WP_002312267.1, 1257042.3.947.peg, 1257042.3.969.peg, 1257042.3.841.peg, 1257042.3.842_6.peg, 1257042.3.1476_2.peg, 1257042.3.1141_4.peg, 1257042.3.175_3.peg, 1257042.3.56.peg